One subsystem of Lactobacillus salivarius strain An84 (Tjmoutinho/Lactobacillus), a genome-scale metabolic model of Ligilactobacillus salivarius: 10 reactions and 6 genes.
The model file names no subsystems; reactions are grouped by the subsystem or pathway that their identifiers have in BiGG, VMH, KEGG or MetaCyc, so a group may be only a fragment of its pathway.

reaction | equation | compartment | EC | gene rule | PMID
5,10-methylenetetrahydrofolate:NADP+ oxidoreductase | NADP + 5-10-Methylenetetrahydrofolate <-> NADPH + 5-10-Methenyltetrahydrofolate | cytosol | 1.5.1.5 | 1624__SBML_DOTNSBML_DOT__peg_._293 and 1624__SBML_DOTNSBML_DOT__peg_._293 | -
5,10-Methenyltetrahydrofolate 5-hydrolase(decyclizing) | H2O + 5-10-Methenyltetrahydrofolate <-> H+ + 10-Formyltetrahydrofolate | cytosol | 3.5.4.9 | 1624__SBML_DOTNSBML_DOT__peg_._1542 or (1624__SBML_DOTNSBML_DOT__peg_._293 and 1624__SBML_DOTNSBML_DOT__peg_._293) | -
Formate:tetrahydrofolate ligase (ADP-forming) | ATP + Formate + Tetrahydrofolate <-> ADP + Phosphate + 10-Formyltetrahydrofolate | cytosol | 6.3.4.3 | 1624__SBML_DOTNSBML_DOT__peg_._1542 | -
rxn03005 | 2 H+ + Tetrahydrofolate + N-Formyl-GAR <-> H2O + 5-10-Methenyltetrahydrofolate + GAR | cytosol | 2.1.2.2 | 1624__SBML_DOTNSBML_DOT__peg_._1449 | -
S-Aminomethyldihydrolipoylprotein:(6S)-tetrahydrofolate aminomethyltransferase (ammonia-forming) | H2O + 5-10-Methenyltetrahydrofolate <-> H+ + 5-Formyltetrahydrofolate | cytosol | 2.1.2.10 | 1624__SBML_DOTNSBML_DOT__peg_._1449 | -
5-Formyltetrahydrofolate:L-glutamate N-formiminotransferase | L-Glutamate + 5-Formyltetrahydrofolate <-> H+ + Tetrahydrofolate + N-Formyl-L-glutamate | cytosol | 2.1.2.5 | 1624__SBML_DOTNSBML_DOT__peg_._1208 | -
5,6,7,8-Tetrahydrofolate:NADP+ oxidoreductase | NADP + Tetrahydrofolate <-> NADPH + H+ + Dihydrofolate | cytosol | 1.5.1.3 | 1624__SBML_DOTNSBML_DOT__peg_._1490 | -
Dihydrofolate:NADP+ oxidoreductase | NADP + Dihydrofolate <-> NADPH + H+ + Folate | cytosol | 1.5.1.3 | 1624__SBML_DOTNSBML_DOT__peg_._1490 | -
5-Formyltetrahydrofolate cyclo-ligase (ADP-forming) | ATP + 5-Formyltetrahydrofolate -> ADP + Phosphate + 5-10-Methenyltetrahydrofolate | cytosol | 6.3.3.2 | 1624__SBML_DOTNSBML_DOT__peg_._308 | -
5-methyltetrahydrofolate:NADP+ oxidoreductase | NADPH + H+ + 5-10-Methylenetetrahydrofolate -> NADP + 5-Methyltetrahydrofolate | cytosol | 1.5.1.20 | - | -

Genes: 1624__SBML_DOTNSBML_DOT__peg_._293, 1624__SBML_DOTNSBML_DOT__peg_._1208, 1624__SBML_DOTNSBML_DOT__peg_._1542, 1624__SBML_DOTNSBML_DOT__peg_._308, 1624__SBML_DOTNSBML_DOT__peg_._1449, 1624__SBML_DOTNSBML_DOT__peg_._1490

Subsystem: One carbon pool by folate